Cardiolipin Biosynthesis CL(a-13:0/a-25:0/a-17:0/i-13:0)[rac] (SMP0549965)

Organism: Bos taurus
Category: Metabolite Pathway / Metabolic
Propagated by homology from SMP0371387

Description:
Cardiolipin (CL) is an important component of the inner mitochondrial membrane where it constitutes about 20% of the total lipid composition. It is essential for the optimal function of numerous enzymes that are involved in mitochondrial energy metabolism (Wikipedia). Cardiolipin biosynthesis occurs mainly in the mitochondria, but there also exists an alternative synthesis route for CDP-diacylglycerol that takes place in the endoplasmic reticulum. This second route may supplement this pathway. All membrane-localized enzymes are coloured dark green in the image. First, dihydroxyacetone phosphate (or glycerone phosphate) from glycolysis is used by the cytosolic enzyme glycerol-3-phosphate dehydrogenase [NAD(+)] to synthesize sn-glycerol 3-phosphate. Second, the mitochondrial outer membrane enzyme glycerol-3-phosphate acyltransferase esterifies an acyl-group to the sn-1 position of sn-glycerol 3-phosphate to form 1-acyl-sn-glycerol 3-phosphate (lysophosphatidic acid or LPA). Third, the enzyme 1-acyl-sn-glycerol-3-phosphate acyltransferase converts LPA into phosphatidic acid (PA or 1,2-diacyl-sn-glycerol 3-phosphate) by esterifying an acyl-group to the sn-2 position of the glycerol backbone. PA is then transferred to the inner mitochondrial membrane to continue cardiolipin synthesis. Fourth, magnesium-dependent phosphatidate cytidylyltransferase catalyzes the conversion of PA into CDP-diacylglycerol. Fifth, CDP-diacylglycerol--glycerol-3-phosphate 3-phosphatidyltransferase synthesizes phosphatidylglycerophosphate (PGP). Sixth, phosphatidylglycerophosphatase and protein-tyrosine phosphatase dephosphorylates PGP to form phosphatidylglycerol (PG). Last, cardiolipin synthase catalyzes the synthesis of cardiolipin by transferring a phosphatidyl group from a second CDP-diacylglycerol to PG. It requires a divalent metal cation cofactor.

Proteins:
Glycerol-3-phosphate dehydrogenase [NAD(+)], cytoplasmic (GPD1, Q5EA88); Glycerol-3-phosphate dehydrogenase [NAD(+)], cytoplasmic (GPD1, Q2HJE6); Phosphatidate cytidylyltransferase 2 (CDS2, A0JNC1); CDP-diacylglycerol--glycerol-3-phosphate 3-phosphatidyltransferase, mitochondrial (PGS1, Q2KJ28); Glycerol-3-phosphate acyltransferase; 1-Acyl-sn-glycerol-3-phosphate acyltransferase epsilon; Phosphatidylglycerophosphatase and protein-tyrosine phosphatase 1; Cardiolipin synthase

Genes in the diagram:
GPAM, AGPAT4, PTPMT1, CRLS1

Metabolites:
Anteisopentacosanoyl-CoA; Anteisotridecanoyl-CoA; CDP-DG(a-13:0/a-25:0); CDP-DG(a-17:0/i-13:0); Coenzyme A; Cytidine monophosphate; Cytidine triphosphate; Dihydroxyacetone phosphate; Glycerol 3-phosphate; Hydrogen Ion; LysoPA(a-13:0/0:0); NAD; NADH; PA(a-13:0/a-25:0); PG(16:0/16:0); PGP(a-13:0/a-25:0); Phosphate; Pyrophosphate; Water

Reactions among these elements:
1. Dihydroxyacetone phosphate + NADH => Glycerol 3-phosphate + NAD; enzyme: Glycerol-3-phosphate dehydrogenase [NAD(+)], cytoplasmic (GPD1)
2. Anteisotridecanoyl-CoA + Glycerol 3-phosphate => Coenzyme A + LysoPA(a-13:0/0:0); enzyme: Glycerol-3-phosphate acyltransferase
3. LysoPA(a-13:0/0:0) + Anteisopentacosanoyl-CoA => PA(a-13:0/a-25:0) + Coenzyme A; enzyme: 1-Acyl-sn-glycerol-3-phosphate acyltransferase epsilon
4. Cytidine triphosphate + PA(a-13:0/a-25:0) => Pyrophosphate + CDP-DG(a-13:0/a-25:0); enzyme: Phosphatidate cytidylyltransferase 2
5. CDP-DG(a-13:0/a-25:0) + Glycerol 3-phosphate => PGP(a-13:0/a-25:0) + Cytidine monophosphate; enzyme: CDP-diacylglycerol--glycerol-3-phosphate 3-phosphatidyltransferase, mitochondrial

References:
PMID 16305752, PMID 16276094, PMID 19393038